Pentose and glucuronate interconversions in Enterococcus faecalis CH116
Subsystem of AGORA2 Enterococcus faecalis CH116, a genome-scale metabolic model of Enterococcus faecalis CH116, version 2.01. It holds 7 reactions and 8 genes.

1. L-arabinitol:NADP oxidoreductase (ABTOXy), EC 1.1.1.21
   L-arabinitol + Nicotinamide adenine dinucleotide phosphate <=> L-arabinose + proton + Nicotinamide adenine dinucleotide phosphate - reduced  (cytosol)
   Genes: UMC_RS07115 or UMC_RS09635

2. D-mannonate hydrolyase (MNNH), EC 4.2.1.8
   D-Mannonate => 2-Dehydro-3-deoxy-D-gluconate + Water  (cytosol)
   Genes: UMC_RS18875

3. 2-dehydro-3-deoxygluconokinase (DDGLK), EC 2.7.1.178, 2.7.1.45
   2-Dehydro-3-deoxy-D-gluconate + ATP => 2-Dehydro-3-deoxy-D-gluconate 6-phosphate + ADP + proton  (cytosol)
   Genes: UMC_RS06045

4. L-ribulose-5-phosphate 3-epimerase (RB5PE), EC 5.1.3.22, 5.-.-.-
   L-Ribulose 5-phosphate <=> L-Xylulose 5-phosphate  (cytosol)
   Genes: 1158660.3.2959_38.peg

5. L-ribulose-phosphate 4-epimerase (RBP4E), EC 5.1.3.4
   L-Ribulose 5-phosphate <=> D-xylulose 5-phosphate(2-)  (cytosol)
   Genes: UMC_RS09605

6. Rhamnulokinase (RMK2), EC 2.7.1.5
   ATP + L-xylulose <=> ADP + proton + L-Xylulose 1-phosphate  (cytosol)
   Genes: UMC_RS06085

7. xylose isomerase (XYLI1), EC 5.3.1.5
   aldehydo-D-xylose <=> D-xylulose  (cytosol)
   Genes: UMC_RS06965